Arginine and Proline Metabolism in Escherichia coli str. K-12 substr. MG1655
Subsystem of eco_cell (igem2016-uoft-drylab/gol_FBA), a genome-scale metabolic model of Escherichia coli str. K-12 substr. MG1655. It holds 40 reactions and 41 genes.

reaction | equation | compartment | EC | gene rule | PMID
acetylornithine deacetylase | N2-Acetyl-L-ornithine + H2O -> Ornithine + Acetate | cytoplasm | 3.5.1.16 | argE [b3957] | -
ornithine carbamoyltransferase | Ornithine + Carbamoyl phosphate <-> L-Citrulline + H+ + Phosphate | cytoplasm | 2.1.3.3 | argI [b4254] or argF [b0273] | -
argininosuccinate synthase | L-Citrulline + L-Aspartate + ATP -> N(omega)-(L-Arginino)succinate + H+ + Diphosphate + AMP | cytoplasm | 6.3.4.5 | argG [b3172] | -
argininosuccinate lyase | N(omega)-(L-Arginino)succinate <-> L-Arginine + Fumarate | cytoplasm | 4.3.2.1 | argH [b3960] | -
arginine decarboxylase | L-Arginine + H+ -> Agmatine + CO2 | cytoplasm | 4.1.1.19 | adiA [b4117] | -
agmatinase | Agmatine + H2O -> Urea + Putrescine | cytoplasm | 3.5.3.11 | speB [b2937] | -
Putrescine Transaminase | 2-Oxoglutarate + Putrescine -> 4-Aminobutanal + L-Glutamate | cytoplasm | 2.6.1.29 | patA [b3073] | -
Aminobutyraldehyde dehydrogenase | 4-Aminobutanal + H2O + Nicotinamide adenine dinucleotide -> 2 H+ + Nicotinamide adenine dinucleotide - reduced + 4-Aminobutanoate | cytoplasm | 1.2.1.19 | patD [b1444] | -
4-aminobutyrate transaminase | 4-Aminobutanoate + 2-Oxoglutarate -> Succinic semialdehyde + L-Glutamate | cytoplasm | 2.6.1.19 | gabT [b2662] or puuE [b1302] | -
N-acetylglutamate synthase | Acetyl-CoA + L-Glutamate -> N-Acetyl-L-glutamate + Coenzyme A + H+ | cytoplasm | 2.3.1.1 | argA [b2818] | -
acetylglutamate kinase | N-Acetyl-L-glutamate + ATP -> ADP + N-Acetyl-L-glutamyl 5-phosphate | cytoplasm | 2.7.2.8 | argB [b3959] | -
N-acetyl-g-glutamyl-phosphate reductase | N-Acetyl-L-glutamate 5-semialdehyde + Nicotinamide adenine dinucleotide phosphate + Phosphate <-> H+ + Nicotinamide adenine dinucleotide phosphate - reduced + N-Acetyl-L-glutamyl 5-phosphate | cytoplasm | 1.2.1.38 | argC [b3958] | -
acetylornithine transaminase | 2-Oxoglutarate + N2-Acetyl-L-ornithine <-> N-Acetyl-L-glutamate 5-semialdehyde + L-Glutamate | cytoplasm | 2.6.1.11 | astC [b1748] or argD [b3359] | -
N-acetylornithine deacetylase | N-Acetyl-L-glutamate 5-semialdehyde + H2O -> Acetate + L-Glutamate 5-semialdehyde | cytoplasm | - | argE [b3957] | -
L-glutamate 5-semialdehyde dehydratase (spontaneous) | L-Glutamate 5-semialdehyde -> 1-Pyrroline-5-carboxylate + H+ + H2O | cytoplasm | - | none (spontaneous) | -
1-pyrroline-5-carboxylate dehydrogenase | Nicotinamide adenine dinucleotide + 2 H2O + 1-Pyrroline-5-carboxylate -> H+ + L-Glutamate + Nicotinamide adenine dinucleotide - reduced | cytoplasm | 1.5.1.12 | putA [b1014] | -
glutamate 5-kinase | ATP + L-Glutamate -> ADP + L-Glutamate 5-phosphate | cytoplasm | 2.7.2.11 | proB [b0242] | -
glutamate-5-semialdehyde dehydrogenase | H+ + L-Glutamate 5-phosphate + Nicotinamide adenine dinucleotide phosphate - reduced -> Nicotinamide adenine dinucleotide phosphate + L-Glutamate 5-semialdehyde + Phosphate | cytoplasm | 1.2.1.41 | proA [b0243] | -
pyrroline-5-carboxylate reductase | Nicotinamide adenine dinucleotide phosphate - reduced + 2 H+ + 1-Pyrroline-5-carboxylate -> L-Proline + Nicotinamide adenine dinucleotide phosphate | cytoplasm | 1.5.1.2 | proC [b0386] | -
Proline dehydrogenase | Flavin adenine dinucleotide oxidized + L-Proline -> Flavin adenine dinucleotide reduced + 1-Pyrroline-5-carboxylate + H+ | cytoplasm | 1.5.99.8 | putA [b1014] | -
gamma-hydroxybutyrate dehydrogenase (NADH) | Nicotinamide adenine dinucleotide - reduced + Succinic semialdehyde + H+ <-> gamma-hydroxybutyrate + Nicotinamide adenine dinucleotide | cytoplasm | 1.1.1.61 | yihU [b3882] | -
succinate-semialdehyde dehydrogenase (NAD) | Succinic semialdehyde + H2O + Nicotinamide adenine dinucleotide -> 2 H+ + Nicotinamide adenine dinucleotide - reduced + Succinate | cytoplasm | 1.2.1.24 | sad [b1525] | -
succinate-semialdehyde dehydrogenase (NADP) | Succinic semialdehyde + Nicotinamide adenine dinucleotide phosphate + H2O -> 2 H+ + Nicotinamide adenine dinucleotide phosphate - reduced + Succinate | cytoplasm | 1.2.1.16 | gabD [b2661] or sad [b1525] | -
spermidine synthase | S-Adenosylmethioninamine + Putrescine -> Spermidine + H+ + 5-Methylthioadenosine | cytoplasm | 2.5.1.16 | speE [b0121] | -
methylthioadenosine nucleosidase | 5-Methylthioadenosine + H2O -> Adenine + 5-Methylthio-D-ribose | cytoplasm | 3.2.2.16 | mtn [b0159] | -
Glutathionylspermidine synthetase | Reduced glutathione + Spermidine + ATP -> H+ + ADP + Glutathionylspermidine + Phosphate | cytoplasm | 6.3.1.8 | gss [b2988] | -
Glutathionylspermidine amidase | Glutathionylspermidine + H2O -> Spermidine + Reduced glutathione | cytoplasm | 3.5.1.78 | gss [b2988] | -
Spermidine acetyltransferase | Spermidine + Acetyl-CoA -> N1-Acetylspermidine + H+ + Coenzyme A | cytoplasm | 2.3.1.57 | speG [b1584] | -
Spermidine acetyltransferase (N8) | Spermidine + Acetyl-CoA -> Coenzyme A + H+ + N8-Acetylspermidine | cytoplasm | 2.3.1.57 | speG [b1584] | -
Arginine succinyltransferase | L-Arginine + Succinyl-CoA -> H+ + Coenzyme A + N2-Succinyl-L-arginine | cytoplasm | 2.3.1.109 | astA [b1747] | -
Succinylarginine dihydrolase | 2 H+ + N2-Succinyl-L-arginine + 2 H2O -> 2 Ammonium + N2-Succinyl-L-ornithine + CO2 | cytoplasm | 2.6.1.69 | astB [b1745] | -
Succinylornithine transaminase | N2-Succinyl-L-ornithine + 2-Oxoglutarate -> N2-Succinyl-L-glutamate 5-semialdehyde + L-Glutamate | cytoplasm | 2.6.1.81 | astC [b1748] | -
Succinylglutamic semialdehyde dehydrogenase | N2-Succinyl-L-glutamate 5-semialdehyde + H2O + Nicotinamide adenine dinucleotide -> 2 H+ + Nicotinamide adenine dinucleotide - reduced + N2-Succinyl-L-glutamate | cytoplasm | 1.2.1.71 | astD [b1746] | -
Succinylglutamate desuccinylase | N2-Succinyl-L-glutamate + H2O -> Succinate + L-Glutamate | cytoplasm | 3.5.1.96 | astE [b1744] | -
Ornithine Decarboxylase | Ornithine + H+ -> Putrescine + CO2 | cytoplasm | 4.1.1.17 | speC [b2965] or speF [b0693] | -
adenosylmethionine decarboxylase | S-Adenosyl-L-methionine + H+ -> S-Adenosylmethioninamine + CO2 | cytoplasm | 4.1.1.50 | speD [b0120] | -
aminopropylcadaverine synthase | 1,5-Diaminopentane + S-Adenosylmethioninamine -> 5-Methylthioadenosine + H+ + N-3-aminopropyl-1,5-diaminopentane | cytoplasm | 2.5.1.16 | speE [b0121] | -
aminopeptidase (pro-gly) | L-Prolinylglycine + H2O -> L-Proline + Glycine | cytoplasm | 3.4.11.2 | pepA [b4260] or pepD [b0237] or pepB [b2523] or pepN [b0932] | -
arginine decarboxylase | L-Arginine + H+ -> Agmatine + CO2 | periplasm | 4.1.1.19 | speA [b2938] | -
carbamoyl-phosphate synthase (glutamine-hydrolysing) | Bicarbonate + L-Glutamine + H2O + 2 ATP -> 2 H+ + Carbamoyl phosphate + L-Glutamate + 2 ADP + Phosphate | cytoplasm | 6.3.5.5 | carA [b0032] and carB [b0033] | -